Bordetella_pertussis_Tohama_I_SEED_model (yw595/SEED): Reactions with no subsystem (part 3 of 4)
Organism: Bordetella pertussis Tohama I
637 reactions and 330 genes.

317. 4-methyl-hexanoyl-ACP:malonyl-[acyl-carrier-protein] C-acyltransferase (decarboxylating), EC 2.3.1.0
   H+ + Malonyl-acyl-carrierprotein- + 4-methyl-hexanoyl-ACP -> CO2 + ACP + 6-methyl-3-oxo-octanoyl-ACP  (cytosol)
   Genes: peg.2141 and peg.2145

318. 6-methyl-3-oxo-octanoyl-ACP:NADP+ oxidoreductase, EC 1.1.1.0
   NADPH + H+ + 6-methyl-3-oxo-octanoyl-ACP <-> NADP + 6-methyl-3-hydroxy-octanoyl-ACP  (cytosol)
   Genes: (peg.2143) or (peg.704)

319. 6-methyl-3-hydroxy-octanoyl-ACP hydro-lyase, EC 4.2.1.0
   6-methyl-3-hydroxy-octanoyl-ACP <-> H2O + 6-methyl-trans-oct-2-enoyl-ACP  (cytosol)
   Genes: peg.1250

320. 6-methyl-trans-oct-2-enoyl-ACP:NAD+ oxidoreductase (A-specific), EC 1.3.1.0
   NADH + H+ + 6-methyl-trans-oct-2-enoyl-ACP -> NAD + 6-methyl-octanoyl-ACP  (cytosol)
   Genes: peg.2837

321. 6-methyl-octanoyl-ACP:malonyl-[acyl-carrier-protein] C-acyltransferase (decarboxylating), EC 2.3.1.0
   H+ + Malonyl-acyl-carrierprotein- + 6-methyl-octanoyl-ACP -> CO2 + ACP + 8-methyl-3-oxo-decanoyl-ACP  (cytosol)
   Genes: peg.2141 and peg.2145

322. 8-methyl-3-oxo-decanoyl-ACP:NADP+ oxidoreductase, EC 1.1.1.0
   NADPH + H+ + 8-methyl-3-oxo-decanoyl-ACP <-> NADP + 8-methyl-3-hydroxy-decanoyl-ACP  (cytosol)
   Genes: (peg.2143) or (peg.704)

323. 8-methyl-3-hydroxy-decanoyl-ACP hydro-lyase, EC 4.2.1.0
   8-methyl-3-hydroxy-decanoyl-ACP <-> H2O + 8-methyl-trans-dec-2-enoyl-ACP  (cytosol)
   Genes: peg.1250

324. 8-methyl-trans-dec-2-enoyl-ACP:NADP+ oxidoreductase (A-specific), EC 1.3.1.0
   NADPH + H+ + 8-methyl-trans-dec-2-enoyl-ACP -> NADP + 8-methyl-decanoyl-ACP  (cytosol)
   Genes: peg.2507

325. 8-methyl-decanoyl-ACP:malonyl-[acyl-carrier-protein] C-acyltransferase (decarboxylating), EC 2.3.1.0
   H+ + Malonyl-acyl-carrierprotein- + 8-methyl-decanoyl-ACP -> CO2 + ACP + 10-methyl-3-oxo-dodecanoyl-ACP  (cytosol)
   Genes: peg.2141 and peg.2145

326. 10-methyl-3-oxo-dodecanoyl-ACP:NADP+ oxidoreductase, EC 1.1.1.0
   NADPH + H+ + 10-methyl-3-oxo-dodecanoyl-ACP <-> NADP + 10-methyl-3-hydroxy-dodecanoyl-ACP  (cytosol)
   Genes: (peg.2143) or (peg.704)

327. 10-methyl-3-hydroxy-dodecanoyl-ACP hydro-lyase, EC 4.2.1.0
   10-methyl-3-hydroxy-dodecanoyl-ACP <-> H2O + 10-methyl-trans-dodec-2-enoyl-ACP  (cytosol)
   Genes: peg.1250

328. 10-methyl-trans-dodec-2-enoyl-ACP:NADP+ oxidoreductase (A-specific), EC 1.3.1.0
   NADPH + H+ + 10-methyl-trans-dodec-2-enoyl-ACP -> NADP + 10-methyl-dodecanoyl-ACP  (cytosol)
   Genes: peg.2507

329. 10-methyl-dodecanoyl-ACP:malonyl-[acyl-carrier-protein] C-acyltransferase (decarboxylating), EC 2.3.1.0
   H+ + Malonyl-acyl-carrierprotein- + 10-methyl-dodecanoyl-ACP -> CO2 + ACP + 12-methyl-3-oxo-tetra-decanoyl-ACP  (cytosol)
   Genes: peg.2141 and peg.2145

330. 12-methyl-3-oxo-tetra-decanoyl-ACP:NADP+ oxidoreductase, EC 1.1.1.0
   NADPH + H+ + 12-methyl-3-oxo-tetra-decanoyl-ACP <-> NADP + 12-methyl-3-hydroxy-tetra-decanoyl-ACP  (cytosol)
   Genes: (peg.2143) or (peg.704)

331. 12-methyl-3-hydroxy-tetra-decanoyl-ACP hydro-lyase, EC 4.2.1.0
   12-methyl-3-hydroxy-tetra-decanoyl-ACP <-> H2O + 12-methyl-trans-tetra-dec-2-enoyl-ACP  (cytosol)
   Genes: peg.1250

332. 12-methyl-trans-tetra-dec-2-enoyl-ACP:NADP+ oxidoreductase (A-specific), EC 1.3.1.0
   NADPH + H+ + 12-methyl-trans-tetra-dec-2-enoyl-ACP -> NADP + 12-methyl-tetra-decanoyl-ACP  (cytosol)
   Genes: peg.2507

333. 12-methyl-tetra-decanoyl-ACP:malonyl-[acyl-carrier-protein] C-acyltransferase (decarboxylating), EC 2.3.1.0
   H+ + Malonyl-acyl-carrierprotein- + 12-methyl-tetra-decanoyl-ACP -> CO2 + ACP + 14-methyl-3-oxo-hexa-decanoyl-ACP  (cytosol)
   Genes: peg.2141 and peg.2145

334. 14-methyl-3-oxo-hexa-decanoyl-ACP:NADP+ oxidoreductase, EC 1.1.1.0
   NADPH + H+ + 14-methyl-3-oxo-hexa-decanoyl-ACP <-> NADP + 14-methyl-3-hydroxy-hexa-decanoyl-ACP  (cytosol)
   Genes: (peg.2143) or (peg.704)

335. 14-methyl-3-hydroxy-hexa-decanoyl-ACP hydro-lyase, EC 4.2.1.0
   14-methyl-3-hydroxy-hexa-decanoyl-ACP <-> H2O + 14-methyl-trans-hexa-dec-2-enoyl-ACP  (cytosol)
   Genes: peg.1250

336. 14-methyl-trans-hexa-dec-2-enoyl-ACP:NAD+ oxidoreductase (A-specific), EC 1.3.1.0
   NADH + H+ + 14-methyl-trans-hexa-dec-2-enoyl-ACP -> NAD + 14-methyl-hexa-decanoyl-ACP  (cytosol)
   Genes: peg.2837

337. 14-methyl-trans-hexa-dec-2-enoyl-ACP:NADP+ oxidoreductase (A-specific), EC 1.3.1.0
   NADPH + H+ + 14-methyl-trans-hexa-dec-2-enoyl-ACP -> NADP + 14-methyl-hexa-decanoyl-ACP  (cytosol)
   Genes: peg.2507

338. 12-methyl-trans-tetra-dec-2-enoyl-ACP:NAD+ oxidoreductase (A-specific), EC 1.3.1.0
   NADH + H+ + 12-methyl-trans-tetra-dec-2-enoyl-ACP -> NAD + 12-methyl-tetra-decanoyl-ACP  (cytosol)
   Genes: peg.2837

339. 10-methyl-trans-dodec-2-enoyl-ACP:NAD+ oxidoreductase (A-specific), EC 1.3.1.0
   NADH + H+ + 10-methyl-trans-dodec-2-enoyl-ACP -> NAD + 10-methyl-dodecanoyl-ACP  (cytosol)
   Genes: peg.2837

340. 8-methyl-trans-dec-2-enoyl-ACP:NAD+ oxidoreductase (A-specific), EC 1.3.1.0
   NADH + H+ + 8-methyl-trans-dec-2-enoyl-ACP -> NAD + 8-methyl-decanoyl-ACP  (cytosol)
   Genes: peg.2837

341. 6-methyl-trans-oct-2-enoyl-ACP:NADP+ oxidoreductase (A-specific), EC 1.3.1.0
   NADPH + H+ + 6-methyl-trans-oct-2-enoyl-ACP -> NADP + 6-methyl-octanoyl-ACP  (cytosol)
   Genes: peg.2507

342. 4-methyl-trans-hex-2-enoyl-ACP:NAD+ oxidoreductase (A-specific), EC 1.3.1.0
   NADH + H+ + 4-methyl-trans-hex-2-enoyl-ACP -> NAD + 4-methyl-hexanoyl-ACP  (cytosol)
   Genes: peg.2837

343. palmitoyl-1-acylglycerol-3-phosphate O-acyltransferase, EC 2.3.1.51
   Palmitoyl-CoA + 1-hexadecanoyl-sn-glycerol 3-phosphate -> CoA + 1,2-dihexadecanoyl-sn-glycerol 3-phosphate  (cytosol)
   Genes: peg.277

344. diacylglycerol kinase (n-C16:0), EC 2.7.1.107
   ATP + 1,2-Diacyl-sn-glycerol dihexadecanoyl <-> ADP + 1,2-dihexadecanoyl-sn-glycerol 3-phosphate  (cytosol)
   Genes: peg.3081

345. CDP-diacylglycerol synthetase (n-C16:0), EC 2.7.7.41
   CTP + 1,2-dihexadecanoyl-sn-glycerol 3-phosphate <-> PPi + CDP-1,2-dihexadecanoylglycerol  (cytosol)
   Genes: peg.1244

346. Phosphatidylserine syntase (n-C16:0), EC 2.7.8.8
   L-Serine + CDP-1,2-dihexadecanoylglycerol -> CMP + H+ + phosphatidylserine dihexadecanoyl  (cytosol)
   Genes: peg.686

347. 1-hexadecanoyl-sn-glycerol 3-phosphate O-acyltransferase (n-C16:0), EC 2.3.1.51
   Palmitoyl-ACP + 1-hexadecanoyl-sn-glycerol 3-phosphate -> ACP + 1,2-dihexadecanoyl-sn-glycerol 3-phosphate  (cytosol)
   Genes: peg.277

348. diacylglycerol kinase (n-C14:0), EC 2.7.1.107
   ATP + 1,2-Diacyl-sn-glycerol ditetradecanoyl <-> ADP + 1,2-ditetradecanoyl-sn-glycerol 3-phosphate  (cytosol)
   Genes: peg.3081

349. 1-tetradecanoyl-sn-glycerol 3-phosphate O-acyltransferase (n-C14:0), EC 2.3.1.51
   Myristoyl-ACP + 1-tetradecanoyl-sn-glycerol 3-phosphate -> ACP + 1,2-ditetradecanoyl-sn-glycerol 3-phosphate  (cytosol)
   Genes: peg.277

350. 5-methyl-3-oxo-hexanoyl-ACP:NADP+ oxidoreductase, EC 1.1.1.0
   NADPH + H+ + 5-methyl-3-oxo-hexanoyl-ACP <-> NADP + 5-methyl-3-hydroxy-hexanoyl-ACP  (cytosol)
   Genes: (peg.2143) or (peg.704)

351. 5-methyl-3-hydroxy-hexanoyl-ACP hydro-lyase, EC 4.2.1.0
   5-methyl-3-hydroxy-hexanoyl-ACP <-> H2O + 5-methyl-trans-hex-2-enoyl-ACP  (cytosol)
   Genes: peg.1250

352. 5-methyl-trans-hex-2-enoyl-ACP:NADP+ oxidoreductase (A-specific), EC 1.3.1.0
   NADPH + H+ + 5-methyl-trans-hex-2-enoyl-ACP -> NADP + 5-methyl-hexanoyl-ACP  (cytosol)
   Genes: peg.2507

353. 5-methyl-hexanoyl-ACP:malonyl-[acyl-carrier-protein] C-acyltransferase (decarboxylating), EC 2.3.1.0
   H+ + Malonyl-acyl-carrierprotein- + 5-methyl-hexanoyl-ACP -> CO2 + ACP + 7-methyl-3-oxo-octanoyl-ACP  (cytosol)
   Genes: peg.2141 and peg.2145

354. 7-methyl-3-oxo-octanoyl-ACP:NADP+ oxidoreductase, EC 1.1.1.0
   NADPH + H+ + 7-methyl-3-oxo-octanoyl-ACP <-> NADP + 7-methyl-3-hydroxy-octanoyl-ACP  (cytosol)
   Genes: (peg.2143) or (peg.704)

355. 7-methyl-3-hydroxy-octanoyl-ACP hydro-lyase, EC 4.2.1.0
   7-methyl-3-hydroxy-octanoyl-ACP <-> H2O + 7-methyl-trans-oct-2-enoyl-ACP  (cytosol)
   Genes: peg.1250

356. 7-methyl-trans-oct-2-enoyl-ACP:NADP+ oxidoreductase (A-specific), EC 1.3.1.0
   NADPH + H+ + 7-methyl-trans-oct-2-enoyl-ACP -> NADP + 7-methyl-octanoyl-ACP  (cytosol)
   Genes: peg.2507

357. 7-methyl-octanoyl-ACP:malonyl-[acyl-carrier-protein] C-acyltransferase (decarboxylating), EC 2.3.1.0
   H+ + Malonyl-acyl-carrierprotein- + 7-methyl-octanoyl-ACP -> CO2 + ACP + 9-methyl-3-oxo-decanoyl-ACP  (cytosol)
   Genes: peg.2141 and peg.2145

358. 9-methyl-3-oxo-decanoyl-ACP:NADP+ oxidoreductase, EC 1.1.1.0
   NADPH + H+ + 9-methyl-3-oxo-decanoyl-ACP <-> NADP + 9-methyl-3-hydroxy-decanoyl-ACP  (cytosol)
   Genes: (peg.2143) or (peg.704)

359. 9-methyl-3-hydroxy-decanoyl-ACP hydro-lyase, EC 4.2.1.0
   9-methyl-3-hydroxy-decanoyl-ACP <-> H2O + 9-methyl-trans-dec-2-enoyl-ACP  (cytosol)
   Genes: peg.1250

360. 9-methyl-trans-dec-2-enoyl-ACP:NAD+ oxidoreductase (A-specific), EC 1.3.1.0
   NADH + H+ + 9-methyl-trans-dec-2-enoyl-ACP -> NAD + 9-methyl-decanoyl-ACP  (cytosol)
   Genes: peg.2837

361. 9-methyl-decanoyl-ACP:malonyl-[acyl-carrier-protein] C-acyltransferase (decarboxylating), EC 2.3.1.0
   H+ + Malonyl-acyl-carrierprotein- + 9-methyl-decanoyl-ACP -> CO2 + ACP + 11-methyl-3-oxo-dodecanoyl-ACP  (cytosol)
   Genes: peg.2141 and peg.2145

362. 11-methyl-3-oxo-dodecanoyl-ACP:NADP+ oxidoreductase, EC 1.1.1.0
   NADPH + H+ + 11-methyl-3-oxo-dodecanoyl-ACP <-> NADP + 11-methyl-3-hydroxy-dodecanoyl-ACP  (cytosol)
   Genes: (peg.2143) or (peg.704)

363. 11-methyl-3-hydroxy-dodecanoyl-ACP hydro-lyase, EC 4.2.1.0
   11-methyl-3-hydroxy-dodecanoyl-ACP <-> H2O + 11-methyl-trans-dodec-2-enoyl-ACP  (cytosol)
   Genes: peg.1250

364. 11-methyl-trans-dodec-2-enoyl-ACP:NAD+ oxidoreductase (A-specific), EC 1.3.1.0
   NADH + H+ + 11-methyl-trans-dodec-2-enoyl-ACP -> NAD + 11-methyl-dodecanoyl-ACP  (cytosol)
   Genes: peg.2837

365. 11-methyl-dodecanoyl-ACP:malonyl-[acyl-carrier-protein] C-acyltransferase (decarboxylating), EC 2.3.1.0
   H+ + Malonyl-acyl-carrierprotein- + 11-methyl-dodecanoyl-ACP -> CO2 + ACP + 13-methyl-3-oxo-tetra-decanoyl-ACP  (cytosol)
   Genes: peg.2141 and peg.2145

366. 13-methyl-3-oxo-tetra-decanoyl-ACP:NADP+ oxidoreductase, EC 1.1.1.0
   NADPH + H+ + 13-methyl-3-oxo-tetra-decanoyl-ACP <-> NADP + 13-methyl-3-hydroxy-tetra-decanoyl-ACP  (cytosol)
   Genes: (peg.2143) or (peg.704)

367. 13-methyl-3-hydroxy-tetra-decanoyl-ACP hydro-lyase, EC 4.2.1.0
   13-methyl-3-hydroxy-tetra-decanoyl-ACP <-> H2O + 13-methyl-trans-tetra-dec-2-enoyl-ACP  (cytosol)
   Genes: peg.1250

368. 13-methyl-trans-tetra-dec-2-enoyl-ACP:NAD+ oxidoreductase (A-specific), EC 1.3.1.0
   NADH + H+ + 13-methyl-trans-tetra-dec-2-enoyl-ACP -> NAD + 13-methyl-tetra-decanoyl-ACP  (cytosol)
   Genes: peg.2837

369. 13-methyl-tetra-decanoyl-ACP:malonyl-[acyl-carrier-protein] C-acyltransferase (decarboxylating), EC 2.3.1.0
   H+ + Malonyl-acyl-carrierprotein- + 13-methyl-tetra-decanoyl-ACP -> CO2 + ACP + 15-methyl-3-oxo-hexa-decanoyl-ACP  (cytosol)
   Genes: peg.2141 and peg.2145

370. 15-methyl-3-oxo-hexa-decanoyl-ACP:NADP+ oxidoreductase, EC 1.1.1.0
   NADPH + H+ + 15-methyl-3-oxo-hexa-decanoyl-ACP <-> NADP + 15-methyl-3-hydroxy-hexa-decanoyl-ACP  (cytosol)
   Genes: (peg.2143) or (peg.704)

371. 15-methyl-3-hydroxy-hexa-decanoyl-ACP hydro-lyase, EC 4.2.1.0
   15-methyl-3-hydroxy-hexa-decanoyl-ACP <-> H2O + 15-methyl-trans-hexa-dec-2-enoyl-ACP  (cytosol)
   Genes: peg.1250

372. 15-methyl-trans-hexa-dec-2-enoyl-ACP:NAD+ oxidoreductase (A-specific), EC 1.3.1.0
   NADH + H+ + 15-methyl-trans-hexa-dec-2-enoyl-ACP -> NAD + 15-methyl-hexa-decanoyl-ACP  (cytosol)
   Genes: peg.2837

373. 15-methyl-trans-hexa-dec-2-enoyl-ACP:NADP+ oxidoreductase (A-specific), EC 1.3.1.0
   NADPH + H+ + 15-methyl-trans-hexa-dec-2-enoyl-ACP -> NADP + 15-methyl-hexa-decanoyl-ACP  (cytosol)
   Genes: peg.2507

374. 13-methyl-trans-tetra-dec-2-enoyl-ACP:NADP+ oxidoreductase (A-specific), EC 1.3.1.0
   NADPH + H+ + 13-methyl-trans-tetra-dec-2-enoyl-ACP -> NADP + 13-methyl-tetra-decanoyl-ACP  (cytosol)
   Genes: peg.2507

375. 11-methyl-trans-dodec-2-enoyl-ACP:NADP+ oxidoreductase (A-specific), EC 1.3.1.0
   NADPH + H+ + 11-methyl-trans-dodec-2-enoyl-ACP -> NADP + 11-methyl-dodecanoyl-ACP  (cytosol)
   Genes: peg.2507

376. 9-methyl-trans-dec-2-enoyl-ACP:NADP+ oxidoreductase (A-specific), EC 1.3.1.0
   NADPH + H+ + 9-methyl-trans-dec-2-enoyl-ACP -> NADP + 9-methyl-decanoyl-ACP  (cytosol)
   Genes: peg.2507

377. 7-methyl-trans-oct-2-enoyl-ACP:NAD+ oxidoreductase (A-specific), EC 1.3.1.0
   NADH + H+ + 7-methyl-trans-oct-2-enoyl-ACP -> NAD + 7-methyl-octanoyl-ACP  (cytosol)
   Genes: peg.2837

378. 5-methyl-trans-hex-2-enoyl-ACP:NAD+ oxidoreductase (A-specific), EC 1.3.1.0
   NADH + H+ + 5-methyl-trans-hex-2-enoyl-ACP -> NAD + 5-methyl-hexanoyl-ACP  (cytosol)
   Genes: peg.2837

379. 4-methyl-3-oxo-pentanoyl-ACP:NADP+ oxidoreductase, EC 1.1.1.0
   NADPH + H+ + 4-methyl-3-oxo-pentanoyl-ACP <-> NADP + 4-methyl-3-hydroxy-pentanoyl-ACP  (cytosol)
   Genes: (peg.2143) or (peg.704)

380. 4-methyl-3-hydroxy-pentanoyl-ACP hydro-lyase, EC 4.2.1.0
   4-methyl-3-hydroxy-pentanoyl-ACP <-> H2O + 4-methyl-trans-pent-2-enoyl-ACP  (cytosol)
   Genes: peg.1250

381. 4-methyl-trans-pent-2-enoyl-ACP:NADP+ oxidoreductase (A-specific), EC 1.3.1.0
   NADPH + H+ + 4-methyl-trans-pent-2-enoyl-ACP -> NADP + 4-methyl-pentanoyl-ACP  (cytosol)
   Genes: peg.2507

382. 4-methyl-pentanoyl-ACP:malonyl-[acyl-carrier-protein] C-acyltransferase (decarboxylating), EC 2.3.1.0
   H+ + Malonyl-acyl-carrierprotein- + 4-methyl-pentanoyl-ACP -> CO2 + ACP + 6-methyl-3-oxo-heptanoyl-ACP  (cytosol)
   Genes: peg.2141 and peg.2145

383. 6-methyl-3-oxo-heptanoyl-ACP:NADP+ oxidoreductase, EC 1.1.1.0
   NADPH + H+ + 6-methyl-3-oxo-heptanoyl-ACP <-> NADP + 6-methyl-3-hydroxy-heptanoyl-ACP  (cytosol)
   Genes: (peg.2143) or (peg.704)

384. 6-methyl-3-hydroxy-heptanoyl-ACP hydro-lyase, EC 4.2.1.0
   6-methyl-3-hydroxy-heptanoyl-ACP <-> H2O + 6-methyl-trans-hept-2-enoyl-ACP  (cytosol)
   Genes: peg.1250

385. 6-methyl-trans-hept-2-enoyl-ACP:NAD+ oxidoreductase (A-specific), EC 1.3.1.0
   NADH + H+ + 6-methyl-trans-hept-2-enoyl-ACP -> NAD + 6-methyl-heptanoyl-ACP  (cytosol)
   Genes: peg.2837

386. 6-methyl-heptanoyl-ACP:malonyl-[acyl-carrier-protein] C-acyltransferase (decarboxylating), EC 2.3.1.0
   H+ + Malonyl-acyl-carrierprotein- + 6-methyl-heptanoyl-ACP -> CO2 + ACP + 8-methyl-3-oxo-nonanoyl-ACP  (cytosol)
   Genes: peg.2141 and peg.2145

387. 8-methyl-3-oxo-nonanoyl-ACP:NADP+ oxidoreductase, EC 1.1.1.0
   NADPH + H+ + 8-methyl-3-oxo-nonanoyl-ACP <-> NADP + 8-methyl-3-hydroxy-nonanoyl-ACP  (cytosol)
   Genes: (peg.2143) or (peg.704)

388. 8-methyl-3-hydroxy-nonanoyl-ACP hydro-lyase, EC 4.2.1.0
   8-methyl-3-hydroxy-nonanoyl-ACP <-> H2O + 8-methyl-trans-non-2-enoyl-ACP  (cytosol)
   Genes: peg.1250

389. 8-methyl-trans-non-2-enoyl-ACP:NAD+ oxidoreductase (A-specific), EC 1.3.1.0
   NADH + H+ + 8-methyl-trans-non-2-enoyl-ACP -> NAD + 8-methyl-nonanoyl-ACP  (cytosol)
   Genes: peg.2837

390. 8-methyl-nonanoyl-ACP:malonyl-[acyl-carrier-protein] C-acyltransferase (decarboxylating), EC 2.3.1.0
   H+ + Malonyl-acyl-carrierprotein- + 8-methyl-nonanoyl-ACP -> CO2 + ACP + 10-methyl-3-oxo-undecanoyl-ACP  (cytosol)
   Genes: peg.2141 and peg.2145

391. 10-methyl-3-oxo-undecanoyl-ACP:NADP+ oxidoreductase, EC 1.1.1.0
   NADPH + H+ + 10-methyl-3-oxo-undecanoyl-ACP <-> NADP + 10-methyl-3-hydroxy-undecanoyl-ACP  (cytosol)
   Genes: (peg.2143) or (peg.704)

392. 10-methyl-3-hydroxy-undecanoyl-ACP hydro-lyase, EC 4.2.1.0
   10-methyl-3-hydroxy-undecanoyl-ACP <-> H2O + 10-methyl-trans-undec-2-enoyl-ACP  (cytosol)
   Genes: peg.1250

393. 10-methyl-trans-undec-2-enoyl-ACP:NAD+ oxidoreductase (A-specific), EC 1.3.1.0
   NADH + H+ + 10-methyl-trans-undec-2-enoyl-ACP -> NAD + 10-methyl-undecanoyl-ACP  (cytosol)
   Genes: peg.2837

394. 10-methyl-undecanoyl-ACP:malonyl-[acyl-carrier-protein] C-acyltransferase (decarboxylating), EC 2.3.1.0
   H+ + Malonyl-acyl-carrierprotein- + 10-methyl-undecanoyl-ACP -> CO2 + ACP + 12-methyl-3-oxo-tridecanoyl-ACP  (cytosol)
   Genes: peg.2141 and peg.2145

395. 12-methyl-3-oxo-tridecanoyl-ACP:NADP+ oxidoreductase, EC 1.1.1.0
   NADPH + H+ + 12-methyl-3-oxo-tridecanoyl-ACP <-> NADP + 12-methyl-3-hydroxy-tridecanoyl-ACP  (cytosol)
   Genes: (peg.2143) or (peg.704)

396. 12-methyl-3-hydroxy-tridecanoyl-ACP hydro-lyase, EC 4.2.1.0
   12-methyl-3-hydroxy-tridecanoyl-ACP <-> H2O + 12-methyl-trans-tridec-2-enoyl-ACP  (cytosol)
   Genes: peg.1250

397. 12-methyl-trans-tridec-2-enoyl-ACP:NADP+ oxidoreductase (A-specific), EC 1.3.1.0
   NADPH + H+ + 12-methyl-trans-tridec-2-enoyl-ACP -> NADP + 12-methyl-tridecanoyl-ACP  (cytosol)
   Genes: peg.2507

398. 12-methyl-tridecanoyl-ACP:malonyl-[acyl-carrier-protein] C-acyltransferase (decarboxylating), EC 2.3.1.0
   H+ + Malonyl-acyl-carrierprotein- + 12-methyl-tridecanoyl-ACP -> CO2 + ACP + 14-methyl-3-oxo-pentadecanoyl-ACP  (cytosol)
   Genes: peg.2141 and peg.2145

399. 14-methyl-3-oxo-pentadecanoyl-ACP:NADP+ oxidoreductase, EC 1.1.1.0
   NADPH + H+ + 14-methyl-3-oxo-pentadecanoyl-ACP <-> NADP + 14-methyl-3-hydroxy-pentadecanoyl-ACP  (cytosol)
   Genes: (peg.2143) or (peg.704)

400. 14-methyl-3-hydroxy-pentadecanoyl-ACP hydro-lyase, EC 4.2.1.0
   14-methyl-3-hydroxy-pentadecanoyl-ACP <-> H2O + 14-methyl-trans-pentadec-2-enoyl-ACP  (cytosol)
   Genes: peg.1250

401. 14-methyl-trans-pentadec-2-enoyl-ACP:NADP+ oxidoreductase (A-specific), EC 1.3.1.0
   NADPH + H+ + 14-methyl-trans-pentadec-2-enoyl-ACP -> NADP + 14-methyl-pentadecanoyl-ACP  (cytosol)
   Genes: peg.2507

402. 14-methyl-trans-pentadec-2-enoyl-ACP:NAD+ oxidoreductase (A-specific), EC 1.3.1.0
   NADH + H+ + 14-methyl-trans-pentadec-2-enoyl-ACP -> NAD + 14-methyl-pentadecanoyl-ACP  (cytosol)
   Genes: peg.2837

403. 12-methyl-trans-tridec-2-enoyl-ACP:NAD+ oxidoreductase (A-specific), EC 1.3.1.0
   NADH + H+ + 12-methyl-trans-tridec-2-enoyl-ACP -> NAD + 12-methyl-tridecanoyl-ACP  (cytosol)
   Genes: peg.2837

404. 10-methyl-trans-undec-2-enoyl-ACP:NADP+ oxidoreductase (A-specific), EC 1.3.1.0
   NADPH + H+ + 10-methyl-trans-undec-2-enoyl-ACP -> NADP + 10-methyl-undecanoyl-ACP  (cytosol)
   Genes: peg.2507

405. 8-methyl-trans-non-2-enoyl-ACP:NADP+ oxidoreductase (A-specific), EC 1.3.1.0
   NADPH + H+ + 8-methyl-trans-non-2-enoyl-ACP -> NADP + 8-methyl-nonanoyl-ACP  (cytosol)
   Genes: peg.2507

406. 6-methyl-trans-hept-2-enoyl-ACP:NADP+ oxidoreductase (A-specific), EC 1.3.1.0
   NADPH + H+ + 6-methyl-trans-hept-2-enoyl-ACP -> NADP + 6-methyl-heptanoyl-ACP  (cytosol)
   Genes: peg.2507

407. 4-methyl-trans-pent-2-enoyl-ACP:NAD+ oxidoreductase (A-specific), EC 1.3.1.0
   NADH + H+ + 4-methyl-trans-pent-2-enoyl-ACP -> NAD + 4-methyl-pentanoyl-ACP  (cytosol)
   Genes: peg.2837

408. isoheptadecanoyl-CDPdiacylglycerol-serine O-phosphatidyltransferase, EC 2.7.8.8
   L-Serine + CDP-1,2-diisoheptadecanoylglycerol -> CMP + H+ + Diisoheptadecanoylphosphatidylserine  (cytosol)
   Genes: peg.686

409. Heme O synthase, EC 2.5.1.-
   H2O + Heme + Farnesyldiphosphate <-> PPi + hemeO  (cytosol)
   Genes: peg.3308

410. Dipeptide transport via ABC system (met-ala), EC 3.A.1.5.-
   H2O [cytosol] + ATP [cytosol] + met-L-ala-L [extracellular] -> ADP [cytosol] + Phosphate [cytosol] + H+ [cytosol] + met-L-ala-L [cytosol]
   Genes: peg.2006 and peg.2007

411. L-Glutamine-ABC transport, EC 3.6.3.21, 7.4.2.1
   H2O [cytosol] + ATP [cytosol] + L-Glutamine [extracellular] -> ADP [cytosol] + Phosphate [cytosol] + L-Glutamine [cytosol] + H+ [cytosol]
   Genes: peg.1384 and peg.1385 and peg.1386

412. L-Valine-ABC transport, EC 3.6.3.22
   H2O [cytosol] + ATP [cytosol] + L-Valine [extracellular] -> ADP [cytosol] + Phosphate [cytosol] + H+ [cytosol] + L-Valine [cytosol]
   Genes: (peg.1119 and peg.1120 and peg.1121 and peg.1122 and peg.1123) or (peg.1131) or (peg.1451) or (peg.1825) or (peg.2420 and peg.2421 and peg.2422 and peg.2423) or (peg.2824) or (peg.540 and peg.541) or (peg.954 and peg.955)

413. Sarcosine:oxygen oxidoreductase (demethylating), EC 1.5.3.1
   H2O + O2 + Sarcosine -> H2O2 + Glycine + Formaldehyde  (cytosol)
   Genes: peg.2216 and peg.2217 and peg.2219

414. Dipeptide transport via ABC system (ala-leu), EC 3.6.3.23, 3.A.1.5.-
   H2O [cytosol] + ATP [cytosol] + Ala-Leu [extracellular] -> ADP [cytosol] + Phosphate [cytosol] + H+ [cytosol] + Ala-Leu [cytosol]
   Genes: peg.2006 and peg.2007

415. 2,3-Dihydroxy-3-methylbutanoate:NADP+ oxidoreductase (isomerizing), EC 1.1.1.86
   NADPH + H+ + ALCTT <-> NADP + 2,3-Dihydroxy-isovalerate  (cytosol)
   Genes: peg.685

416. Gly-Cys ABC transporters, EC 3.A.1.5.-
   H2O [cytosol] + ATP [cytosol] + Gly-Cys [extracellular] -> ADP [cytosol] + Phosphate [cytosol] + Gly-Cys [cytosol]
   Genes: peg.2006 and peg.2007

417. NAD(P) transhydrogenase, EC 1.6.1.1
   NADH [cytosol] + NADP [cytosol] + 2 H+ [extracellular] <-> NAD [cytosol] + NADPH [cytosol] + 2 H+ [cytosol]
   Genes: peg.2554 and peg.3720

418. L-methionine R-oxide transport via ABC system
   H2O [cytosol] + ATP [cytosol] + L-methionine R-oxide [extracellular] -> ADP [cytosol] + Phosphate [cytosol] + H+ [cytosol] + L-methionine R-oxide [cytosol]
   Genes: peg.3030

419. choline transport via proton symport
   H+ [extracellular] + Choline [extracellular] -> H+ [cytosol] + Choline [cytosol]
   Genes: peg.722

420. L-Leucine-ABC transport, EC 3.6.3.22
   H2O [cytosol] + ATP [cytosol] + L-Leucine [extracellular] -> ADP [cytosol] + Phosphate [cytosol] + H+ [cytosol] + L-Leucine [cytosol]
   Genes: (peg.1119 and peg.1120 and peg.1121 and peg.1122 and peg.1123) or (peg.1131) or (peg.1451) or (peg.1825) or (peg.2420 and peg.2421 and peg.2422 and peg.2423) or (peg.2824) or (peg.2930) or (peg.540 and peg.541) or (peg.954 and peg.955 and peg.956)

421. isopentadecanoyl-lipoteichoic acid synthesis (n=24), unlinked, D-alanine substituted
   24 ATP + 24 D-Alanine + Isopentadecanoyllipoteichoic acid (n=24), linked, unsubstituted -> 24 PPi + 24 AMP + Isopentadecanoyllipoteichoic acid (n=24), linked, D-alanine substituted  (cytosol)
   Genes: peg.2639

422. Hypoxanthine ion-coupled transport
   H+ [extracellular] + HYXN [extracellular] <-> H+ [cytosol] + HYXN [cytosol]
   Genes: peg.1507

423. rxn03906, EC 1.14.13.1
   NADH + O2 + 2 H+ + 1-Hydroxy-2-naphthoate -> H2O + NAD + CO2 + 1,2-Naphthalenediol  (cytosol)
   Genes: peg.1713

424. Phenylacetate:CoA ligase, EC 6.2.1.30
   ATP + CoA + PACT -> PPi + AMP + Phenylacetyl-CoA  (cytosol)
   Genes: peg.2361

425. NCAIR synthetase and NCAIR mutase
   ATP + H2CO3 + AIR -> ADP + Phosphate + H+ + 5'-Phosphoribosyl-4-carboxy-5-aminoimidazole  (cytosol)
   Genes: peg.1339 and peg.1340

426. ATP synthase (four protons for one ATP), EC 3.6.3.14, 7.1.2.2
   ADP [cytosol] + Phosphate [cytosol] + 4 H+ [extracellular] <-> H2O [cytosol] + ATP [cytosol] + 3 H+ [cytosol]
   Genes: peg.2895 and peg.2896 and peg.2897 and peg.2898 and peg.2899 and peg.2900 and peg.2901 and peg.2902

427. Vitamin ABC transport
   H2O [cytosol] + ATP [cytosol] + Vitamin B12 [extracellular] -> ADP [cytosol] + Phosphate [cytosol] + H+ [cytosol] + Vitamin B12 [cytosol]
   Genes: peg.3178

428. salicylate,NADH:oxygen oxidoreductase, EC 1.14.13.1
   NADH + O2 + 2 H+ + 4-Hydroxymethylsalicylate -> H2O + NAD + CO2 + 4-Hydroxymethylcatechol  (cytosol)
   Genes: peg.1713

429. Imidazole acetaldehyde:NAD+ oxidoreductase, EC 1.2.1.3
   H2O + NAD + Imidazole acetaldehyde <-> NADH + 2 H+ + 4-Imidazoleacetate  (cytosol)
   Genes: (peg.1883) or (peg.2015) or (peg.3612)

430. nitric oxide, NADPH2:oxygen oxidoreductase, EC 1.14.12.17
   NADPH + 2 O2 + 2 NO <-> NADP + H+ + 2 Nitrate  (cytosol)
   Genes: peg.1931

431. nitric oxide, NAD(P)H2:oxygen oxidoreductase, EC 1.14.12.17
   NADH + 2 O2 + 2 NO <-> NAD + H+ + 2 Nitrate  (cytosol)
   Genes: peg.1931

432. Potassium ABC transporter, EC 3.6.3.10, 3.6.3.12, 7.2.2.d
   H2O [cytosol] + ATP [cytosol] + K+ [extracellular] -> ADP [cytosol] + Phosphate [cytosol] + H+ [cytosol] + K+ [cytosol]
   Genes: peg.2181 and peg.2182 and peg.2183

433. Orthophosphate-ABC transport, EC 3.6.3.27, 3.A.1.7.-, 7.3.2.1
   H2O [cytosol] + ATP [cytosol] + Phosphate [extracellular] <-> ADP [cytosol] + 2 Phosphate [cytosol] + H+ [cytosol]
   Genes: peg.930 and peg.932 and peg.933 and peg.931

434. (2R)-O-phospho-3-sulfolactate sulfo-lyase, EC 4.4.1.19
   (2R)-Phosphosulfolactate <-> Phosphoenolpyruvate + Sulfite  (cytosol)
   Genes: peg.804

435. Phosphoenolpyruvate:UDP-N-acetyl-D-glucosamine, EC 2.5.1.7
   UDP-N-acetylglucosamine + Phosphoenolpyruvate <-> Phosphate + H+ + UDP-N-acetylglucosamine enolpyruvate  (cytosol)
   Genes: peg.3337

436. UDP-N-acetylmuramate:NADP+ oxidoreductase, EC 1.1.1.158, 1.3.1.98
   NADPH + H+ + UDP-N-acetylglucosamine enolpyruvate -> NADP + UDP-MurNAc  (cytosol)
   Genes: peg.2211

437. 3-Oxooctodecanoyl-ACP:malonyl-[acyl-carrier-protein] C-acyltransferase (decarboxylating), EC 2.3.1.0
   H+ + hexadecanoyl-acp + Malonyl-acyl-carrierprotein- -> CO2 + ACP + 3-Oxooctodecanoyl-ACP  (cytosol)
   Genes: peg.2141 and peg.2145

438. 3-Hydroxyoctodecanoyl-ACP:NADP+ oxidoreductase, EC 1.1.1.0
   NADPH + H+ + 3-Oxooctodecanoyl-ACP <-> NADP + 3-Hydroxyoctodecanoyl-ACP  (cytosol)
   Genes: (peg.2143) or (peg.704)

439. trans-Octodec-2-enoyl-ACP hydro-lyase, EC 4.2.1.0
   3-Hydroxyoctodecanoyl-ACP <-> H2O + trans-Octodec-2-enoyl-ACP  (cytosol)
   Genes: peg.1250

440. Octodecanoyl-ACP:NADP+ oxidoreductase (A-specific), EC 1.3.1.0
   NADPH + H+ + trans-Octodec-2-enoyl-ACP -> NADP + Octodecanoyl-ACP  (cytosol)
   Genes: peg.2507

441. trans-Octodec-2-enoyl-ACP:NAD+ oxidoreductase (A-specific), EC 1.3.1.0
   NADH + H+ + trans-Octodec-2-enoyl-ACP -> NAD + Octodecanoyl-ACP  (cytosol)
   Genes: peg.2837

442. (S)-3-Hydroxytetradecanoyl-CoA hydro-lyase, EC 4.2.1.17
   (S)-3-Hydroxytetradecanoyl-CoA <-> H2O + (2E)-Tetradecenoyl-CoA  (cytosol)
   Genes: (peg.1570) or (peg.1591) or (peg.1828) or (peg.2251) or (peg.24) or (peg.263) or (peg.2826) or (peg.2892) or (peg.2916) or (peg.3414) or (peg.3461) or (peg.3499) or (peg.360) or (peg.546) or (peg.552) or (peg.585)

443. acyl-CoA dehydrogenase (tetradecanoyl-CoA), EC 1.3.99.3
   NADH + H+ + (2E)-Tetradecenoyl-CoA -> NAD + Myristoyl-CoA  (cytosol)
   Genes: (peg.2919) or (peg.3484) or (peg.3485) or (peg.3764) or (peg.568)

444. palmitoyl-lipoteichoic acid synthesis (n=24), unlinked, D-alanine substituted
   24 ATP + 24 D-Alanine + Palmitoyllipoteichoic acid (n=24), linked, unsubstituted -> 24 PPi + 24 AMP + Palmitoyllipoteichoic acid (n=24), linked, D-alanine substituted  (cytosol)
   Genes: peg.2639

445. Gly-Try ABC transporters, EC 3.A.1.5.-
   H2O [cytosol] + ATP [cytosol] + Gly-Tyr [extracellular] -> ADP [cytosol] + Phosphate [cytosol] + Gly-Tyr [cytosol]
   Genes: peg.2006 and peg.2007

446. Sulfate-ABC transport, EC 3.6.3.25
   H2O [cytosol] + ATP [cytosol] + Sulfate [extracellular] -> ADP [cytosol] + Phosphate [cytosol] + Sulfate [cytosol] + H+ [cytosol]
   Genes: peg.3528 and peg.845 and peg.846

447. sulfate transport in via proton symport, EC 2.A.53.-.-
   Sulfate [extracellular] + H+ [extracellular] <-> Sulfate [cytosol] + H+ [cytosol]
   Genes: peg.1871

448. Sulfate adenyltransferase, EC 2.7.7.4
   H2O + ATP + GTP + Sulfate <-> Phosphate + PPi + GDP + APS  (cytosol)
   Genes: peg.847

449. isohexadecanoyl-lipoteichoic acid synthesis (n=24), unlinked, D-alanine substituted
   24 ATP + 24 D-Alanine + Isohexadecanoyllipoteichoic acid (n=24), linked, unsubstituted -> 24 PPi + 24 AMP + Isohexadecanoyllipoteichoic acid (n=24), linked, D-alanine substituted  (cytosol)
   Genes: peg.2639

450. NADH dehydrogenase (ubiquinone-8 & 3.5 protons), EC 1.6.5.3
   NADH [cytosol] + 4.5 H+ [cytosol] + Ubiquinone-8 [cytosol] <-> NAD [cytosol] + 3.5 H+ [extracellular] + Ubiquinol-8 [cytosol]
   Genes: peg.730 and peg.731 and peg.732 and peg.733 and peg.734 and peg.735 and peg.736 and peg.737 and peg.738 and peg.739 and peg.740 and peg.741 and peg.742 and peg.743

451. FACOAL140(ISO), EC 6.2.1.3
   ATP + CoA + H+ + fa1 -> PPi + AMP + fa1coa  (cytosol)
   Genes: (peg.2483) or (peg.283) or (peg.2865) or (peg.3482) or (peg.460) or (peg.544) or (peg.674) or (peg.811) or (peg.958)

452. Biotin ABC transporter
   H2O [cytosol] + ATP [cytosol] + BIOT [extracellular] -> ADP [cytosol] + Phosphate [cytosol] + H+ [cytosol] + BIOT [cytosol]
   Genes: peg.3150

453. NADH dehydrogenase (ubiquinone-8 ), EC 1.6.5.2, 1.6.5.3, 1.6.5.9
   NADH + H+ + Ubiquinone-8 -> NAD + Ubiquinol-8  (cytosol)
   Genes: peg.3080

454. Dipeptide transport via ABC system (gly-glu)
   H2O [cytosol] + ATP [cytosol] + gly-glu-L [extracellular] -> ADP [cytosol] + Phosphate [cytosol] + H+ [cytosol] + gly-glu-L [cytosol]
   Genes: peg.2006 and peg.2007

455. Spermidine-ABC transport, EC 3.6.3.31
   H2O [cytosol] + ATP [cytosol] + Spermidine [extracellular] -> ADP [cytosol] + Phosphate [cytosol] + H+ [cytosol] + Spermidine [cytosol]
   Genes: peg.2057 and peg.2058 and peg.2059 and peg.2060

456. (R)-3-Hydroxybutanoate:NAD+ oxidoreductase, EC 1.1.1.30
   NAD + (R)-3-Hydroxybutanoate <-> NADH + H+ + Acetoacetate  (cytosol)
   Genes: (peg.197) or (peg.2155)

457. acetoacetate transport via proton symport
   H+ [extracellular] + Acetoacetate [extracellular] <-> H+ [cytosol] + Acetoacetate [cytosol]
   Genes: (peg.186) or (peg.350) or (peg.372)

458. Urea-1-carboxylate amidohydrolase, EC 3.5.1.54
   H2O + 3 H+ + Allophanate -> 2 CO2 + 2 NH3  (cytosol)
   Genes: peg.124 and peg.125

459. NAD kinase (dTTP), EC 2.7.1.23
   NAD + TTP <-> NADP + dTDP  (cytosol)
   Genes: peg.2206

460. rhamnosyltransferase I (LPS core biosynthesis)
   dTDP-rhamnose + kdo-phospho-heptosyl-phospho-heptosyl-heptosyl-kdo2-lipidA <-> dTDP + inner core oligosaccharide lipid A  (cytosol)
   Genes: INITIALGAPFILLING

461. glucosyltransferase I (LPS core synthesis), EC 2.4.1.-
   UDP-glucose + inner core oligosaccharide lipid A <-> UDP + glucosyl-inner core oligosaccharide lipid A  (cytosol)
   Genes: INITIALGAPFILLING

462. galactosyltransferase I (LPS core synthesis), EC 2.4.1.-
   UDP-glucose + glucosyl-inner core oligosaccharide lipid A <-> UDP + galactosyl-glucosyl-inner core oligosaccharide lipid A  (cytosol)
   Genes: INITIALGAPFILLING

463. glucosyltransferase II (LPS core synthesis), EC 2.4.1.-
   UDP-glucose + galactosyl-glucosyl-inner core oligosaccharide lipid A <-> UDP + glucosyl-galactosyl-glucosyl-inner core oligosaccharide lipid A  (cytosol)
   Genes: INITIALGAPFILLING

464. glucosyltransferase III (LPS core synthesis), EC 2.4.1.-
   UDP-glucose + glucosyl-galactosyl-glucosyl-inner core oligosaccharide lipid A <-> UDP + glucosyl-glucosyl-galactosyl-glucosyl-inner core oligosaccharide lipid A  (cytosol)
   Genes: INITIALGAPFILLING

465. heptosyltransferase IV (LPS core synthesis), EC 2.4.1.56
   ADP-L-glycero-D-manno-heptose + glucosyl-glucosyl-galactosyl-glucosyl-inner core oligosaccharide lipid A <-> ADP + core oligosaccharide lipid A  (cytosol)
   Genes: INITIALGAPFILLING

466. butanoate transport in via proton symport
   H+ [extracellular] + Butyrate [extracellular] <-> H+ [cytosol] + Butyrate [cytosol]
   Genes: (peg.186) or (peg.350) or (peg.372)

467. molybdate transport via ABC system, EC 3.6.3.29, 3.A.1.8.-
   H2O [cytosol] + ATP [cytosol] + Molybdate [extracellular] -> ADP [cytosol] + Phosphate [cytosol] + H+ [cytosol] + Molybdate [cytosol]
   Genes: (peg.2735 and peg.2736 and peg.2737) or (peg.2745)

468. Glutathione:hydrogen-peroxide oxidoreductase, EC 1.11.1.9
   H2O2 + 2 GSH -> 2 H2O + Oxidized glutathione  (cytosol)
   Genes: peg.1146

469. glutathione:NADP+ oxidoreductase, EC 1.8.1.7
   NADP + 2 GSH <-> NADPH + H+ + Oxidized glutathione  (cytosol)
   Genes: peg.1850

470. (S)-3-Hydroxyhexadecanoyl-CoA:NAD+ oxidoreductase, EC 1.1.1.35
   NAD + (S)-3-Hydroxyhexadecanoyl-CoA <-> NADH + H+ + 3-Oxopalmitoyl-CoA  (cytosol)
   Genes: (peg.1780) or (peg.3762) or (peg.585)

471. Zinc-ABC transport, EC 3.A.1.15.-, 7.2.2.s
   H2O [cytosol] + ATP [cytosol] + Zn2+ [extracellular] -> ADP [cytosol] + Phosphate [cytosol] + Zn2+ [cytosol] + H+ [cytosol]
   Genes: peg.2723 and peg.2724 and peg.2725

472. (R,R)-Tartrate carboxy-lyase, EC 4.1.1.73
   H+ + Tartrate -> CO2 + Glycerate  (cytosol)
   Genes: peg.2003

473. (R)-Glycerate:NADP+ oxidoreductase, EC 1.1.1.60
   NADP + Glycerate <-> NADPH + H+ + Tartronate semialdehyde  (cytosol)
   Genes: peg.2697

474. anteisoheptadecanoyl-lipoteichoic acid synthesis (n=24), unlinked, D-alanine substituted
   24 ATP + 24 D-Alanine + Anteisoheptadecanoyllipoteichoic acid (n=24), linked, unsubstituted -> 24 PPi + 24 AMP + Anteisoheptadecanoyllipoteichoic acid (n=24), linked, D-alanine substituted  (cytosol)
   Genes: peg.2639